One subsystem of Clostridium ljungdahlii DSM 13528 (ThierryMondeel/FOSBE_2016), a genome-scale metabolic model of Clostridium ljungdahlii DSM 13528: 3 reactions and 11 genes.
The model file names no subsystems; reactions are grouped by the subsystem or pathway that their identifiers have in BiGG, VMH, KEGG or MetaCyc, so a group may be only a fragment of its pathway.

reaction | equation | compartment | EC | gene rule | PMID
ATP synthase (four protons for one ATP) | 4 H+ [extracellular space] + ADP [cytosol] + Phosphate [cytosol] <-> H2O [cytosol] + ATP [cytosol] + 3 H+ [cytosol] | several | 3.6.3.14 | CLJU_RS01190 and CLJU_RS01180 and CLJU_RS01175 and CLJU_RS01185 and atpC [CLJU_RS01195] and CLJU_RS01165 and CLJU_RS01160 and CLJU_RS01170 and CLJU_RS01155 | -
Calcium transport via ABC system | H2O [cytosol] + Calcium [extracellular space] + ATP [cytosol] -> Calcium [cytosol] + H+ [cytosol] + ADP [cytosol] + Phosphate [cytosol] | several | 3.6.3, 3.6.3.8 | - | -
Thioredoxin reductase (NADPH) | Oxidized thioredoxin + NADPH + H+ -> NADP+ + Reduced thioredoxin | cytosol | 1.6.4.5, 1.8.1.9 | CLJU_RS13735 or CLJU_RS19940 | -

Genes: CLJU_RS01190, CLJU_RS01180, CLJU_RS01175, CLJU_RS01185, atpC, CLJU_RS01165, CLJU_RS01160, CLJU_RS01170, CLJU_RS01155, CLJU_RS13735, CLJU_RS19940

Subsystem: Oxidative Phosphorylation